iZM4_478 (danlab-uw/zmRBA): Heterologous Pathways
Organism: Zymomonas mobilis subsp. mobilis ZM4 = ATCC 31821
11 reactions and 8 genes.

- Dimethylallyl diphosphate -> Isoprene + Diphosphate in the cytoplasm. Isoprene synthesis, encoded by IspS.
- Isoprene [cytoplasm] <-> Isoprene [periplasm]. Isoprene transport via diffusion (periplasm), no gene assigned.
- Isoprene [periplasm] <-> Isoprenne [extracellular]. Isoprene transport via diffusion (extracellular to periplasm), no gene assigned.
- Dimethylallyl diphosphate <-> Isopentenyl diphosphate in the cytoplasm. Isopentenyl-diphosphate isomerase, encoded by IDI.
- 2 Acetyl-CoA <-> acetoacetyl-CoA + CoA in the cytoplasm. acetoaceyl CoA thiolase (EC 2.3.1.9), encoded by KAT1.
- acetoacetyl-CoA + Acetyl-CoA + H2O -> (S)-3-hydroxy-3-methylglutaryl-CoA + CoA in the cytoplasm. 3-hydroxy-3-methylglutaryl coenzyme A synthase (EC 2.3.3.10), encoded by HMGCOAS.
- (S)-3-hydroxy-3-methylglutaryl-CoA + 2 NADPH + 2 H+ -> (R)-mevalonate + CoA + 2 NADP+ in the cytoplasm. 3-hydroxy-3-methylglutaryl coenzyme A (EC 1.1.1.34), encoded by HMGCOAR.
- (R)-mevalonate + ATP -> (R)-mevalonate 5-phosphate + ADP + 2 H+ in the cytoplasm. mevalonate kinase (EC 2.7.1.36), encoded by MEVK1.
- (R)-mevalonate 5-phosphate + ATP -> (R)-mevalonate diphosphate + ADP in the cytoplasm. phosphomevalonate kinase (EC 2.7.4.2), encoded by PMEVK.
- (R)-mevalonate diphosphate + ATP -> ADP + CO2 + Phosphate + Isopentenyl diphosphate in the cytoplasm. mevalonate pyrophosphate decarboxylase (EC 4.1.1.33), encoded by DPMVD.
Boundary reactions, extracellular, leaves the system: Isoprenne.

Genes: IspS, IDI, KAT1, HMGCOAS, HMGCOAR, MEVK1, PMEVK, DPMVD